Purine catabolism in Bacillus mycoides BtB2 4
Subsystem of AGORA2 Bacillus mycoides BtB2 4, a genome-scale metabolic model of Bacillus mycoides BtB2 4, version 2.01. It holds 9 reactions and 15 genes.

1. 5aizc decarboxylase (5AIZCDC), EC 4.1.1.21
   5-amino-1-(5-phospho-D-ribosyl)imidazole-4-carboxylate + H+ => 5-amino-1-(5-phospho-D-ribosyl)imidazole + CO2  (cytosol)
   Genes: (Bacillus_mycoides_BtB2_4__.RAST.CDS.206 and Bacillus_mycoides_BtB2_4__.RAST.CDS.207) or Bacillus_mycoides_BtB2_4__.RAST.CDS.207 or Bacillus_mycoides_BtB2_4__.RAST.CDS.206
   MetaNetX MNXR81638

2. adenosine hydrolase (ADNUC), EC 3.2.2.8
   Adenosine + H2O => Adenine + D-ribose  (cytosol)
   Genes: Bacillus_mycoides_BtB2_4__.RAST.CDS.1718 or Bacillus_mycoides_BtB2_4__.RAST.CDS.2736 or Bacillus_mycoides_BtB2_4__.RAST.CDS.3404 or Bacillus_mycoides_BtB2_4__.RAST.CDS.5052 or Bacillus_mycoides_BtB2_4__.RAST.CDS.2207 or Bacillus_mycoides_BtB2_4__.RAST.CDS.2512
   MetaNetX MNXR68287

3. Purine-Nucleoside Phosphorylase (Deoxyadenosine) (PUNP2), EC 2.4.2.1
   2-deoxyadenosine + phosphate <=> 2-Deoxy-D-ribose 1-phosphate + Adenine  (cytosol)
   Genes: Bacillus_mycoides_BtB2_4__.RAST.CDS.1349 or Bacillus_mycoides_BtB2_4__.RAST.CDS.4867 or Bacillus_mycoides_BtB2_4__.RAST.CDS.4026
   Rhea 27745; KEGG R02557; MetaNetX MNXR103344

4. Purine-Nucleoside Phosphorylase (Deoxyguanosine) (PUNP4), EC 2.4.2.1, 2.4.2.4
   Deoxyguanosine + phosphate <=> 2-Deoxy-D-ribose 1-phosphate + Guanine  (cytosol)
   Genes: Bacillus_mycoides_BtB2_4__.RAST.CDS.4026 or Bacillus_mycoides_BtB2_4__.RAST.CDS.1349 or Bacillus_mycoides_BtB2_4__.RAST.CDS.4867
   Rhea 27741; KEGG R01969; MetaNetX MNXR103346

5. Purine-Nucleoside Phosphorylase (Deoxyinosine) (PUNP6), EC 2.4.2.1, 2.4.2.4
   Deoxyinosine + phosphate <=> 2-Deoxy-D-ribose 1-phosphate + Hypoxanthine  (cytosol)
   Genes: Bacillus_mycoides_BtB2_4__.RAST.CDS.4867 or Bacillus_mycoides_BtB2_4__.RAST.CDS.1349 or Bacillus_mycoides_BtB2_4__.RAST.CDS.4026
   Rhea 27753; KEGG R02748; MetaNetX MNXR103348

6. Purine-Nucleoside Phosphorylase (Inosine) (PUNP5), EC 2.4.2.1, 2.4.2.15
   Inosine + phosphate <=> Hypoxanthine + alpha-D-Ribose 1-phosphate  (cytosol)
   Genes: Bacillus_mycoides_BtB2_4__.RAST.CDS.1349 or Bacillus_mycoides_BtB2_4__.RAST.CDS.4867 or Bacillus_mycoides_BtB2_4__.RAST.CDS.4026
   Rhea 27649; KEGG R01863; MetaNetX MNXR103347

7. Purine-Nucleoside Phosphorylase (Guanosine) (PUNP3), EC 2.4.2.1, 2.4.2.15
   Guanosine + phosphate <=> Guanine + alpha-D-Ribose 1-phosphate  (cytosol)
   Genes: Bacillus_mycoides_BtB2_4__.RAST.CDS.1349 or Bacillus_mycoides_BtB2_4__.RAST.CDS.4867 or Bacillus_mycoides_BtB2_4__.RAST.CDS.4026
   Rhea 13236; KEGG R02147; MetaNetX MNXR103345

8. 5-Nucleotidase (IMP) (NTD11), EC 3.1.3.5, 3.1.3.99
   H2O + IMP => Inosine + phosphate  (cytosol)
   Genes: Bacillus_mycoides_BtB2_4__.RAST.CDS.4040
   Rhea 27721; KEGG R01126; MetaNetX MNXR102030

9. xanthine phosphoribosyltransferase (XPPT), EC 2.4.2.22, 2.4.2.8
   5-Phospho-alpha-D-ribose 1-diphosphate + Xanthine => Diphosphate + Xanthosine 5-phosphate  (cytosol)
   Genes: (Bacillus_mycoides_BtB2_4__.RAST.CDS.5473 or Bacillus_mycoides_BtB2_4__.RAST.CDS.4768) or Bacillus_mycoides_BtB2_4__.RAST.CDS.1454
   KEGG R02142; MetaNetX MNXR105243

Genes: Bacillus_mycoides_BtB2_4__.RAST.CDS.206, Bacillus_mycoides_BtB2_4__.RAST.CDS.207, Bacillus_mycoides_BtB2_4__.RAST.CDS.1718, Bacillus_mycoides_BtB2_4__.RAST.CDS.2736, Bacillus_mycoides_BtB2_4__.RAST.CDS.3404, Bacillus_mycoides_BtB2_4__.RAST.CDS.5052, Bacillus_mycoides_BtB2_4__.RAST.CDS.2207, Bacillus_mycoides_BtB2_4__.RAST.CDS.2512, Bacillus_mycoides_BtB2_4__.RAST.CDS.4040, Bacillus_mycoides_BtB2_4__.RAST.CDS.1349, Bacillus_mycoides_BtB2_4__.RAST.CDS.4867, Bacillus_mycoides_BtB2_4__.RAST.CDS.4026, Bacillus_mycoides_BtB2_4__.RAST.CDS.5473, Bacillus_mycoides_BtB2_4__.RAST.CDS.4768, Bacillus_mycoides_BtB2_4__.RAST.CDS.1454